AGORA2 Streptococcus mutans TCI 177: O-glycan degradation
Organism: Streptococcus mutans TCI 177
5 reactions and 2 genes.

- CMP-N-acetyl-beta-neuraminate(2-) + ganglioside GM1 <=> CMP + GD1b + proton in the cytosol. GD1b synthase, encoded by K9C_RS0102585.
- N-Acetyl-D-galactosaminyl-1,4-beta-N-acetylneuraminyl-2,3-alpha-D- galactosyl-1,4-beta-D-glucosylceramide + CMP-N-acetyl-beta-neuraminate(2-) <=> CMP + GD2 + proton in the cytosol. GD2 synthase, encoded by K9C_RS0102585.
- CMP-N-acetyl-beta-neuraminate(2-) + GT1a <=> CMP + GQ1 + proton in the cytosol. GQ1 synthase, encoded by K9C_RS0102585.
- CMP-N-acetyl-beta-neuraminate(2-) + N-acetylneuraminosyl-D-galactosyl-N-acetyl-D-galactosaminyl-(N-acetylneuraminosyl)-D-galactosyl-D-glucosylceramide dianion <=> CMP + GT1b + proton in the cytosol. GT1b synthase, encoded by K9C_RS0102585.
- GT1b + Water => N-acetylneuraminate + GD1b in the cytosol. Sialidase, Cytosol (Neu2), encoded by K9C_RS0104365. MetaNetX MNXR85310.

Genes: K9C_RS0102585, K9C_RS0104365